One subsystem of AGORA2 Enterococcus faecium H17243, a genome-scale metabolic model of Enterococcus faecium H17243, version 2.01: 11 reactions and 11 genes.

- N-acetyl-D-glucosamine + ATP => N-acetyl-D-glucosamine 6-phosphate(2-) + ADP + H+ in the cytosol. N-Acetylglucosamine Kinase (EC 2.7.1.59), no gene assigned. Rhea 17420; KEGG R01201; MetaNetX MNXR95249.
- N-acetyl-D-glucosamine 6-phosphate(2-) + H2O => Acetate + D-Glucosamine 6-phosphate in the cytosol. N-Acetylglucosamine-6-Phosphate Deacetylase (EC 3.5.1.25), encoded by SI7_RS15475. Rhea 22939; KEGG R02059; MetaNetX MNXR95528.
- D-Glucosamine 6-phosphate + H2O => D-Fructose 6-phosphate + Ammonium in the cytosol. Glucosamine-6-Phosphate Deaminase (EC 3.5.99.6), encoded by SI7_RS13650. Rhea 12175; KEGG R00765; MetaNetX MNXR99905.
- D-Fructose 6-phosphate + L-glutamine => D-Glucosamine 6-phosphate + L-glutamate in the cytosol. Glutamine-Fructose-6-Phosphate Transaminase (EC 2.6.1.16), encoded by 1157444.3.2428.peg. MetaNetX MNXR100107.
- N-acetyl-D-mannosamine 6-phosphate(2-) <=> N-acetyl-D-glucosamine 6-phosphate(2-) in the cytosol. N-acetylmannosamine 6-phosphate epimerase (EC 5.1.3.9), encoded by SI7_RS09395 or SI7_RS07690. MetaNetX MNXR81674.
- N-acetyl-D-mannosamine + ATP => N-acetyl-D-mannosamine 6-phosphate(2-) + ADP + H+ in the cytosol. N-Acetyl-D-Mannosamine Kinase (EC 2.7.1.60), encoded by SI7_RS06940. Rhea 25256; KEGG R02705; MetaNetX MNXR95805.
- N-Acetyl-D-glucosamine 1-phosphate + H+ + UTP => Diphosphate + UDP-N-acetyl-alpha-D-glucosamine(2-) in the cytosol. UDP-N-Acetylglucosamine Diphosphorylase (EC 2.7.7.23), encoded by 1157444.3.1762_5_4.peg. MetaNetX MNXR105033.
- UDP-N-acetyl-alpha-D-glucosamine(2-) <=> UDP-N-acetyl-D-mannosamine in the cytosol. UDP-N-acetylglucosamine 2-epimerase (EC 5.1.3.14), no gene assigned. MetaNetX MNXR55976.
- UDP-N-acetyl-D-mannosamine + Undecaprenyl diphospho N-acetyl-glucosamine <=> N-Acetyl-beta-D-mannosaminyl-1,4-N-acetyl-D- glucosaminyldiphosphoundecaprenol + H+ + UDP in the cytosol. beta-1,4-N-acetylmannosaminyltransferase (EC 2.4.1.187), no gene assigned. MetaNetX MNXR71097.
- UDP-N-acetyl-alpha-D-glucosamine(2-) <=> UDP-N-acetyl-D-galactosamine(2-) in the cytosol. UDP-N-Acetylglucosamine 4-Epimerase (EC 5.1.3.7), encoded by SI7_RS12580 or SI7_RS08010. MetaNetX MNXR55978.
- Phosphoenolpyruvate + UDP-N-acetyl-alpha-D-glucosamine(2-) <=> phosphate + UDP-N-acetyl-3-O-(1-carboxyvinyl)-D-glucosamine in the cytosol. UDP-N-acetylglucosamine 1-carboxyvinyltransferase (EC 2.5.1.7), encoded by SI7_RS11945 or SI7_RS06920. MetaNetX MNXR55980.

Subsystem: Aminosugar metabolism